One subsystem of 1496.6002.PATRIC.KEGGprot.bhi (csbl/cdifficile_diet_interactions), a genome-scale metabolic model of an organism or community that the file does not name: 15 reactions and 14 genes.
The model file names no subsystems; reactions are grouped by the subsystem or pathway that their identifiers have in BiGG, VMH, KEGG or MetaCyc, so a group may be only a fragment of its pathway.
Identifiers like cdf:CD630_00480 are KEGG genes, often of other species, which seem to stand in for this genome's matching genes.

reaction | equation | compartment | EC | gene rule | PMID
2-C-methyl-D-erythritol 2,4-cyclodiphosphate synthase | 2-C-methyl-D-erythritol2-4-cyclodiphosphate + CMP -> 2-phospho-4--cytidine5-diphospho-2-C-methyl-D-erythritol | cytosol | 4.6.1.12 | cdf:CD630_00480 | -
Cdp-Me Kinase | 4--cytidine5-diphospho-2-C-methyl-D-erythritol + ATP <-> ADP + H+ + 2-phospho-4--cytidine5-diphospho-2-C-methyl-D-erythritol | cytosol | 2.7.1.148 | cdf:CD630_35660 | -
1-Deoxy-D-xylulose-5-phosphate isomeroreductase | 2-C-methyl-D-erythritol4-phosphate + NADP <-> NADPH + H+ + 1-deoxy-D-xylulose5-phosphate | cytosol | 1.1.1.267 | cdf:CD630_21300 or psim:KR76_10670 | -
(E)-4-hydroxy-3-methylbut-2-en-1-yl-diphosphate:oxidized ferredoxin | 2 H+ + 2-C-methyl-D-erythritol2-4-cyclodiphosphate + 2 Reducedferredoxin <-> H2O + 1-Hydroxy-2-methyl-2-butenyl 4-diphosphate + 2 Oxidizedferredoxin | cytosol | 1.17.7.1 | cdf:CD630_21280 | -
(E)-4-hydroxy-3-methylbut-2-en-1-yl diphosphate reductase | 1-Hydroxy-2-methyl-2-butenyl 4-diphosphate + NADH + H+ -> DMAPP + H2O + NAD | cytosol | 1.17.1.2 | tfr:BR63_04245 or cdf:CD630_18180 or sth:STH1670 | -
Isopentenylpyrophosphate Isomerase | Isopentenyldiphosphate <-> DMAPP | cytosol | 5.3.3.2 | mcol:MCOLE_v1c04920 | -
(2E,6E)-farnesyl diphosphate synthetase | Isopentenyldiphosphate + DMAPP -> PPi + H+ + Geranyldiphosphate | cytosol | 2.5.1.1 | cdf:CD630_12050 | -
(2E,6E)-farnesyl diphosphate synthase | Geranyldiphosphate + Isopentenyldiphosphate -> PPi + H+ + Farnesyldiphosphate | cytosol | 2.5.1.10 | cdf:CD630_12050 | -
Heppp Synthase | 4 Isopentenyldiphosphate + Farnesyldiphosphate -> all-trans-Heptaprenyl diphosphate + 4 PPi + 4 H+ | cytosol | 2.5.1.30 | sth:STH903 or cdf:CD630_32720 | -
Trans,Trans-Farnesyl-Diphosphate:Isopentenyl-Diphosphate Farnesyltranstransferase | Isopentenyldiphosphate + Farnesyldiphosphate -> PPi + H+ + Geranylgeranyl diphosphate | cytosol | 2.5.1.29 | cdf:CD630_12050 | -
Undecaprenyl diphosphate synthase | 8 Isopentenyldiphosphate + Farnesyldiphosphate -> 8 PPi + 8 H+ + Bactoprenyl diphosphate | cytosol | 2.5.1.31 | - | -
(E)-4-hydroxy-3-methylbut-2-en-1-yl diphosphate reductase | NADPH + H+ + 1-Hydroxy-2-methyl-2-butenyl 4-diphosphate -> H2O + NADP + Isopentenyldiphosphate | cytosol | 1.17.1.2 | tfr:BR63_04245 or cdf:CD630_18180 or sth:STH1670 | -
Di-Trans,Poly-Cis-Decaprenyl-Diphosphate:Isopentenyl-Diphosphate | trans,trans,cis-Geranylgeranyl diphosphate + 7 Isopentenyldiphosphate -> 7 PPi + 7 H+ + Bactoprenyl diphosphate | cytosol | 2.5.1.31 | cdf:CD630_27620 or cdf:CD630_21360 | -
Isopentenyl Phosphate Kinase | ATP + H+ + Isopentenyl phosphate <-> ADP + Isopentenyldiphosphate | cytosol | 2.7.4.-, 2.7.4.26 | - | -
(R)-Mevalonate:NADP+ oxidoreductase (CoA acylating) | 2 NADP + CoA + Mevalonic acid <-> 2 NADPH + 2 H+ + HMG-CoA | cytosol | 1.1.1.34 | - | -

Subsystem: Terpenoid backbone biosynthesis